Cardiolipin Biosynthesis CL(a-13:0/a-21:0/i-17:0/i-18:0) (SMP0044821, PW045725)

Organism: Homo sapiens
Category: Disease

Description
Cardiolipin (CL) is an important component of the inner mitochondrial membrane where it constitutes about 20% of the total lipid composition. It is essential for the optimal function of numerous enzymes that are involved in mitochondrial energy metabolism. (Wikipedia) Cardiolipin biosynthesis occurs mainly in the mitochondria, but there also exists an alternative synthesis route for CDP-diacylglycerol that takes place in the endoplasmic reticulum. This second route may supplement this pathway. All membrane-localized enzymes are coloured dark green in the image. First, dihydroxyacetone phosphate (or glycerone phosphate) from glycolysis is used by the cytosolic enzyme glycerol-3-phosphate dehydrogenase [NAD(+)] to synthesize sn-glycerol 3-phosphate. Second, the mitochondrial outer membrane enzyme glycerol-3-phosphate acyltransferase esterifies an acyl-group to the sn-1 position of sn-glycerol 3-phosphate to form 1-acyl-sn-glycerol 3-phosphate (lysophosphatidic acid or LPA). Third, the enzyme 1-acyl-sn-glycerol-3-phosphate acyltransferase converts LPA into phosphatidic acid (PA or 1,2-diacyl-sn-glycerol 3-phosphate) by esterifying an acyl-group to the sn-2 position of the glycerol backbone. PA is then transferred to the inner mitochondrial membrane to continue cardiolipin synthesis. Fourth, magnesium-dependent phosphatidate cytidylyltransferase catalyzes the conversion of PA into CDP-diacylglycerol. Fifth, CDP-diacylglycerol--glycerol-3-phosphate 3-phosphatidyltransferase synthesizes phosphatidylglycerophosphate (PGP). Sixth, phosphatidylglycerophosphatase and protein-tyrosine phosphatase dephosphorylates PGP to form phosphatidylglycerol (PG). Last, cardiolipin synthase catalyzes the synthesis of cardiolipin by transferring a phosphatidyl group from a second CDP-diacylglycerol to PG. It requires a divalent metal cation cofactor. Newly synthesized cardiolipins undergo remodeling, a process carried out by the enzyme tafazzin. A mutated tafazzin gene disrupts this post-synthetic remodeling and causes Barth syndrome (BTHS), an X-linked human disease (PMID: 16973164). BTHS patients seem to lack acyl specificity and consequently, many potential cardiolipin species can exist (PMID: 16226238).

Reactions and transport
1. NADH + Dihydroxyacetone phosphate + Hydrogen Ion => NAD + Glycerol 3-phosphate; catalyst: Glycerol-3-phosphate dehydrogenase [NAD(+)], cytoplasmic (GPD1)
2. Anteisotridecanoyl-CoA + Glycerol 3-phosphate => Coenzyme A + LPA(a-13:0/0:0); catalyst: Glycerol-3-phosphate acyltransferase 1, mitochondrial (GPAM)
3. Anteisoheneicosanoyl-CoA + LPA(a-13:0/0:0) => Coenzyme A + PA(a-13:0/a-21:0); catalyst: 1-acyl-sn-glycerol-3-phosphate acyltransferase epsilon (AGPAT5)
4. Cytidine triphosphate + PA(a-13:0/a-21:0) => CDP-DG(a-13:0/a-21:0) + Pyrophosphate; catalyst: Phosphatidate cytidylyltransferase 2 (CDS2); EC 2.7.7.41
5. CDP-DG(a-13:0/a-21:0) + Glycerol 3-phosphate => Cytidine monophosphate + PGP(a-13:0/a-21:0); catalyst: CDP-diacylglycerol--glycerol-3-phosphate 3-phosphatidyltransferase, mitochondrial (PGS1); EC 2.7.8.5
6. PGP(a-13:0/a-21:0) + Water => PG(a-13:0/a-21:0) + Phosphate; catalyst: Phosphatidylglycerophosphatase and protein-tyrosine phosphatase 1 (PTPMT1)
7. PG(a-13:0/a-21:0) + CDP-DG(i-17:0/i-18:0) => CL(a-13:0/a-21:0/i-17:0/i-18:0) + Cytidine monophosphate; catalyst: Cardiolipin synthase (CRLS1)

Linked pathways
Glycolysis via Dihydroxyacetone phosphate

Proteins
Phosphatidate cytidylyltransferase 2 (CDS2, O95674); Cardiolipin synthase (CRLS1, Q9UJA2); CDP-diacylglycerol--glycerol-3-phosphate 3-phosphatidyltransferase, mitochondrial (PGS1, Q32NB8); Glycerol-3-phosphate acyltransferase 1, mitochondrial (GPAM, Q9HCL2); Glycerol-3-phosphate dehydrogenase [NAD(+)], cytoplasmic (GPD1, P21695); Phosphatidylglycerophosphatase and protein-tyrosine phosphatase 1 (PTPMT1, Q8WUK0); 1-acyl-sn-glycerol-3-phosphate acyltransferase epsilon (AGPAT5, Q9NUQ2)

Metabolites
Anteisoheneicosanoyl-CoA; Anteisotridecanoyl-CoA; CDP-DG(a-13:0/a-21:0); CDP-DG(i-17:0/i-18:0); CL(a-13:0/a-21:0/i-17:0/i-18:0); Coenzyme A; Cytidine monophosphate; Cytidine triphosphate; Dihydroxyacetone phosphate; Glycerol 3-phosphate; Hydrogen Ion; LPA(a-13:0/0:0); NAD; NADH; PA(a-13:0/a-21:0); PG(a-13:0/a-21:0); PGP(a-13:0/a-21:0); Phosphate; Pyrophosphate; Water

References
PMID 16678169, PMID 21173190, PMID 22409430, PMID 18238778, PMID 16460752, PMID 24549054, PMID 7772607, PMID 14702039, PMID 17974005